One subsystem of The Consensus Genome-Scale Metabolic Model of Yeast (SysBioChalmers/workshops), a genome-scale metabolic model of Saccharomyces cerevisiae S288C: 10 reactions and 2 genes.

1. fatty acyl-CoA transport via ABC system (C12:0)
   ATP [cytoplasm] + H2O [cytoplasm] + lauroyl-CoA [cytoplasm] -> ADP [cytoplasm] + H+ [cytoplasm] + lauroyl-CoA [peroxisome] + phosphate [cytoplasm]
   Genes: PXA2 [YKL188C] and PXA1 [YPL147W]

2. fatty acyl-CoA transport via ABC system (C14:0)
   ATP [cytoplasm] + H2O [cytoplasm] + myristoyl-CoA [cytoplasm] -> ADP [cytoplasm] + H+ [cytoplasm] + myristoyl-CoA [peroxisome] + phosphate [cytoplasm]
   Genes: PXA2 [YKL188C] and PXA1 [YPL147W]

3. fatty acyl-CoA transport via ABC system (C16:0)
   ATP [cytoplasm] + H2O [cytoplasm] + palmitoyl-CoA [cytoplasm] -> ADP [cytoplasm] + H+ [cytoplasm] + palmitoyl-CoA [peroxisome] + phosphate [cytoplasm]
   Genes: PXA2 [YKL188C] and PXA1 [YPL147W]

4. fatty acyl-CoA transport via ABC system (C16:1)
   ATP [cytoplasm] + H2O [cytoplasm] + palmitoleoyl-CoA(4-) [cytoplasm] -> ADP [cytoplasm] + H+ [cytoplasm] + phosphate [cytoplasm] + palmitoleoyl-CoA(4-) [peroxisome]
   Genes: PXA2 [YKL188C] and PXA1 [YPL147W]

5. fatty acyl-CoA transport via ABC system (C18:0)
   ATP [cytoplasm] + H2O [cytoplasm] + stearoyl-CoA [cytoplasm] -> ADP [cytoplasm] + H+ [cytoplasm] + phosphate [cytoplasm] + stearoyl-CoA [peroxisome]
   Genes: PXA2 [YKL188C] and PXA1 [YPL147W]

6. fatty acyl-CoA transport via ABC system (C18:1)
   ATP [cytoplasm] + H2O [cytoplasm] + oleoyl-CoA [cytoplasm] -> ADP [cytoplasm] + H+ [cytoplasm] + oleoyl-CoA [peroxisome] + phosphate [cytoplasm]
   Genes: PXA2 [YKL188C] and PXA1 [YPL147W]

7. fatty acyl-CoA transport via ABC system (C20:0)
   ATP [cytoplasm] + H2O [cytoplasm] + icosanoyl-CoA [cytoplasm] -> ADP [cytoplasm] + H+ [cytoplasm] + phosphate [cytoplasm] + icosanoyl-CoA [peroxisome]
   Genes: PXA2 [YKL188C] and PXA1 [YPL147W]

8. fatty acyl-CoA transport via ABC system (C22:0)
   ATP [cytoplasm] + H2O [cytoplasm] + docosanoyl-CoA [cytoplasm] -> ADP [cytoplasm] + H+ [cytoplasm] + phosphate [cytoplasm] + docosanoyl-CoA [peroxisome]
   Genes: PXA2 [YKL188C] and PXA1 [YPL147W]

9. fatty acyl-CoA transport via ABC system (C24:0)
   ATP [cytoplasm] + H2O [cytoplasm] + tetracosanoyl-CoA [cytoplasm] -> ADP [cytoplasm] + H+ [cytoplasm] + phosphate [cytoplasm] + tetracosanoyl-CoA [peroxisome]
   Genes: PXA2 [YKL188C] and PXA1 [YPL147W]

10. fatty acyl-CoA transport via ABC system (C26:0)
   ATP [cytoplasm] + H2O [cytoplasm] + hexacosanoyl-CoA [cytoplasm] -> ADP [cytoplasm] + H+ [cytoplasm] + hexacosanoyl-CoA [peroxisome] + phosphate [cytoplasm]
   Genes: PXA2 [YKL188C] and PXA1 [YPL147W]

Subsystem: ABC transporters